AGORA2 Bifidobacterium bifidum LMG 13195, a genome-scale metabolic model of Bifidobacterium bifidum LMG 13195: subsystems with one or two reactions

Benzoate degradation
1. 4-oxalocrotonate tautomerase, EC 5.3.2.6
   2-Hydroxymuconate <-> 4-Oxalocrotonate  (cytosol)
   Genes: WP_003811601.1
2. 4-carboxymuconolactone decarboxylase, EC 4.1.1.44
   2-Carboxy-2,5-dihydro-5-oxofuran-2-acetate + H+ -> 5-Oxo-4,5-dihydrofuran-2-acetate + CO2  (cytosol)
   Genes: LMG13195_RS07500 or LMG13195_RS07450

Zeatin biosynthesis
1. 2-Isopentenyl-diphosphate:ATP delta2-isopentenyltransferase
   ATP + Dimethylallyl diphosphate + H+ <-> Isopentenyladenosine-5-triphosphate + Diphosphate  (cytosol)
   Genes: WP_003814775.1 or LMG13195_RS00430
2. 2-Isopentenyl-diphosphate:ADP delta2-isopentenyltransferase
   ADP + Dimethylallyl diphosphate + H+ <-> Isopnetenyladenosine-5-diphosphate + Diphosphate  (cytosol)
   Genes: WP_003814775.1 or LMG13195_RS00430

Fatty acid oxidation
1. O-Acylcarnitine acylhydrolase
   H2O + O-Acylcarnitine <-> R total + L-Carnitine + H+  (cytosol)
   Genes: WP_003817681.1
2. Palmitoyl-CoA:retinol O-acyltransferase
   O2 + Palmitoyl-CoA (n-C16:0CoA) + All-trans-Retinol -> Retinyl Palmitate + CoA + H2O  (cytosol)
   Genes: WP_003815586.1 or LMG13195_RS06450

Butanoate metabolism
1. acetolactate decarboxylase, EC 4.1.1.5
   (S)-2-Acetolactate + H+ -> (R)-Acetoin + CO2  (cytosol)
   Genes: WP_003815654.1 or LMG13195_RS01065
2. acetoin dehydrogenase complex, EC 2.3.1.190
   (R)-Acetoin + CoA + NAD+ <-> Acetaldehyde + Acetyl-CoA + H+ + NADH  (cytosol)
   Genes: LMG13195_RS08675 and unknown gene and LMG13195_RS08680 and unknown gene

Biotin metabolism
1. biotin-carboxyl-carrier-protein:carbon-dioxide ligase (ADP-forming)
   Holocarboxylase (biotin covalent bound to Lys residue of apoC) + ATP + Bicarbonate -> ADP + Carboxybiotin-carboxyl-carrier protein + H+ + phosphate  (cytosol)
   Genes: (LMG13195_RS01440 and LMG13195_RS01440 and unknown genes or WP_003815545.1

Atrazine degradation
1. biuret amidohydrolase
   Biuret + H2O <-> Allophanate + Ammonium  (cytosol)
   Genes: LMG13195_RS08005 or WP_003816189.1 or LMG13195_RS04705 or WP_003816508.1 or LMG13195_RS08585 or WP_003813566.1
2. Biuret amidohydrolase
   Biuret + H2O + H+ <-> CO2 + Ammonium + Urea  (cytosol)
   Genes: LMG13195_RS08005 or WP_003816189.1 or LMG13195_RS04705 or WP_003816508.1 or LMG13195_RS08585 or WP_003813566.1

C5-branched dibasic acid metabolism
1. (3S)-citryl-CoA oxaloacetate-lyase (acetyl-CoA-forming)
   (3S)-Citryl-CoA <-> Acetyl-CoA + H+ + Oxaloacetate  (cytosol)
   Genes: LMG13195_RS06200

Toluene degradation
1. 4-Carboxymethyl-4-methylbut-2-en-1,4-olide methylmutase
   4-Methylmuconolactone <-> 3-Methylmuconolactone  (cytosol)
   Genes: WP_003813948.1

Heme synthesis
1. Coproporphyrinogen Oxidase (O2 Required), EC 1.3.3.3
   Coproporphyrinogen III + 2 H+ + O2 -> 2 CO2 + 2 H2O + Protoporphyrinogen IX  (cytosol)
   Genes: LMG13195_RS06905

Diphthamide synthesis
1. Diphthine:ammonia ligase (ADP-forming)
   ATP + Ammonium + Peptide diphthine <-> ADP + H+ + Peptide diphthamide + phosphate  (cytosol)
   Genes: WP_003816863.1

Methane metabolism
1. alpha,beta-Dihydroxyethyl-TPP:formaldehyde glycolaldehydetransferase
   alpha,beta-Dihydroxyethyl-ThDP + formaldehyde <-> glycerone + H+ + Thiamine diphosphate  (cytosol)
   Genes: WP_042995719.1
2. D-Xylulose-5-phosphate:formaldehyde glycolaldehydetransferase
   formaldehyde + D-xylulose 5-phosphate(2-) <-> glycerone + Glyceraldehyde 3-phosphate  (cytosol)
   Genes: WP_042995719.1

Squalene and cholesterol synthesis
1. (2E,6E)-farnesyl-diphosphate diphosphate-lyase(alpha-farnesene-forming)
   Farnesyl diphosphate <-> alpha-Farnesene + Diphosphate  (cytosol)
   Genes: LMG13195_RS06720 or WP_003816938.1

Nucleotide sugar metabolism
1. Glucose-1-Phosphate Thymidylyltransferase, EC 2.7.7.24
   dTTP + D-Glucose 1-phosphate + H+ -> dTDP-glucose(2-) + Diphosphate  (cytosol)
   Genes: WP_003816129.1 or LMG13195_RS02730
2. DTDPglucose 4, 6-Dehydratase, EC 4.2.1.46
   dTDP-glucose(2-) -> dTDP-4-dehydro-6-deoxy-alpha-D-glucose(2-) + H2O  (cytosol)
   Genes: LMG13195_RS02680 or LMG13195_RS02800 or WP_042995941.1 or WP_003818549.1

Heparan sulfate degradation
1. B-galactosidase (Lactulose)
   H2O + Lactulose -> D-Fructose + D-Galactose  (cytosol)
   Genes: 1207542.3.1322_12.peg or 1207542.3.1671_16.peg or 1207542.3.1764_16.peg

tRNA Charging
1. Glutamyl-tRNA synthetase, EC 6.1.1.17
   ATP + L-glutamate + tRNA (Glu) -> AMP + L-Glutamyl-tRNA(Glu) + Diphosphate  (cytosol)
   Genes: LMG13195_RS03450

Geraniol degradation
1. geranial:NAD+ oxidoreductase
   H2O + NAD+ + trans-Citral <-> Geranic acid + 2 H+ + NADH  (cytosol)
   Genes: LMG13195_RS01990 or WP_003816089.1

Tetrahydrobiopterin metabolism
1. GTP Cyclohydrolase I, EC 3.5.4.16
   GTP + H2O -> 7,8-dihydroneopterin 3-triphosphate(4-) + Formate + H+  (cytosol)
   Genes: 1207542.3.749_1.peg

Glycosphingolipid metabolism
1. Beta-Galactosidase, EC 3.2.1.23
   gibberellin A1(1-) + H2O -> GA2 + D-Galactose  (cytosol)
   Genes: WP_003814931.1 or WP_047290603.1 or LMG13195_RS01235 or LMG13195_RS00525 or LMG13195_RS04915 or WP_003818602.1 or WP_003818489.1 or LMG13195_RS03270 or LMG13195_RS00015 or WP_047290629.1 or LMG13195_RS01230 or LMG13195_RS03185

Bile acid synthesis
1. Propanoyl Coenzyme A C-Acyltransferase cytosolic
   3a,7a-Dihydroxy-5b-24-oxocholestanoyl-CoA + CoA -> chenodeoxycholoyl coenzyme a + Propanoyl-CoA  (cytosol)
   Genes: LMG13195_RS00230
2. Alcohol Dehydrogenase Bile Acid Biosynthesis
   NAD+ + 5beta-cholestane-3alpha,7alpha,26-triol <-> H+ + NADH + 3alpha,7alpha-dihydroxy-5beta-cholestan-26-al  (cytosol)
   Genes: LMG13195_RS01070 or WP_003817121.1 or WP_003817257.1

Selenoamino acid metabolism
1. Cystathionine Gamma-Lyase, EC 4.4.1.1
   H2O + selenomethionine <-> 2-Oxobutanoate + Methaneselenol + Ammonium  (cytosol)
   Genes: 1207542.3.1841.peg or 1207542.3.1845.peg
2. Selanocystathionine Beta-Synthase, EC 4.2.1.22
   Selenohomocysteine + L-serine -> H2O + Selenocystathionine  (cytosol)
   Genes: LMG13195_RS09645 or WP_003818322.1

Histone phosphorylation
1. [Protein]-L-serine epimerase
   Protein serine <-> [Protein]-D-serine  (cytosol)
   Genes: LMG13195_RS04825 or WP_003817301.1
2. ATP:protein-L-histidine N(pi)-phosphotransferase
   ATP + Protein histidine -> ADP + H+ + Protein N-pros-phosphohistidine  (cytosol)
   Genes: WP_003812773.1 or LMG13195_RS06445

Limonene and pinene degradation
1. cis-2-Methyl-5-isopropylhexa-2,5-dienal dehydrogenase
   cis-2-Methyl-5-isopropylhexa-2,5-dienal + H2O + NAD+ <-> cis-2-Methyl-5-isopropylhexa-2,5-dienoic acid + 2 H+ + NADH  (cytosol)
   Genes: WP_003816089.1 or LMG13195_RS01990
2. trans-2-Methyl-5-isopropylhexa-2,5-dienal dehydrogenase
   H2O + NAD+ + trans-2-Methyl-5-isopropylhexa-2,5-dienal <-> 2 H+ + NADH + trans-2-Methyl-5-isopropylhexa-2,5-dienoic acid  (cytosol)
   Genes: WP_003816089.1 or LMG13195_RS01990

Primary amine metabolism
1. N-Methyl-2-oxoglutaramate methylamidohydrolase
   H2O + N-Methyl-2-oxoglutaramate <-> 2-Oxoglutarate + methylammonium  (cytosol)
   Genes: WP_003818607.1 or WP_003815275.1

Cyanoamino acid metabolism
1. (Z)-phenylacetaldehyde-oxime hydro-lyase
   (Z)-Phenylacetaldehyde oxime <-> Benzyl cyanide + H2O  (cytosol)
   Genes: WP_003817919.1 or LMG13195_RS09610

Oxidative phosphorylation
1. Inorganic Diphosphatase, EC 3.6.1.1
   H2O + Diphosphate -> H+ + 2 phosphate  (cytosol)
   Genes: LMG13195_RS01535 or WP_003811373.1 or WP_003814306.1

Lipoate metabolism
1. RE1944, EC 2.3.1.65
   ATP + Lipoate <-> lipoyl-AMP(1-) + Diphosphate  (cytosol)
   Genes: LMG13195_RS04510

Taurine and hypotaurine metabolism
1. L-arginine:taurine amidinotransferase
   L-arginine + Taurine <-> Ornithine + Taurocyamine  (cytosol)
   Genes: LMG13195_RS07795 or WP_003813255.1

ROS detoxification
1. hydrogen peroxide reductase (thioredoxin), EC 1.11.1.7
   Hydrogen peroxide + Reduced thioredoxin -> 2 H2O + Oxidized thioredoxin  (cytosol)
   Genes: WP_003817742.1 or LMG13195_RS04465

Others
1. triphosphoribosyl-dephospho-CoA synthase
   ATP + Dephospho-CoA + H+ <-> Adenine + 2-(5-triphosphoribosyl)-3-dephospho-CoA  (cytosol)
   Genes: WP_003811535.1 or LMG13195_RS03220
2. Peptide-methionine thioredoxin-disulfide S-oxidoreductase
   H2O + Peptide-L-methionine + Oxidized thioredoxin <-> Peptide-L-methionine (R)-S-oxide + Reduced thioredoxin  (cytosol)
   Genes: WP_003816144.1 or LMG13195_RS03010